Tyrosine, Tryptophan, and Phenylalanine Metabolism in Escherichia coli (genome 562.19202)
Subsystem of BiGGr 562_19202, a genome-scale metabolic model of Escherichia coli (genome 562.19202). It holds 24 reactions and 24 genes.
The model file names no subsystems; reactions are grouped by the subsystem or pathway that their identifiers have in BiGG, VMH, KEGG or MetaCyc, so a group may be only a fragment of its pathway.

1. 3-deoxy-D-arabino-heptulosonate 7-phosphate synthetase (DDPA), EC 2.5.1.54
   D-erythrose 4-phosphate(2-) + H2O + phosphonatoenolpyruvate -> 7-phospho-2-dehydro-3-deoxy-D-arabino-heptonate + phosphate  (cytosol)
   Genes: ABAFGPLL_01160 or ABAFGPLL_03112 or ABAFGPLL_02059
   Rhea 14717

2. 3-dehydroquinate synthase (DHQS), EC 4.2.3.4
   7-phospho-2-dehydro-3-deoxy-D-arabino-heptonate -> 3-dehydroquinate + phosphate  (cytosol)
   Genes: ABAFGPLL_00379
   Rhea 21968

3. 3-dehydroquinate dehydratase, irreversible (DHQTi), EC 4.2.1.10
   3-dehydroquinate -> 3-dehydroshikimate + H2O  (cytosol)
   Genes: ABAFGPLL_02071
   Rhea 21096

4. shikimate dehydrogenase (SHK3Dr), EC 1.1.1.25, 1.1.1.282
   3-dehydroshikimate + hydron + NADPH(4-) <-> NADP(3-) + shikimate  (cytosol)
   Genes: ABAFGPLL_00473 or ABAFGPLL_02072
   Rhea 17737

5. Quinate dehydrogenase (NADP) (QUINDHyi)
   NADP(3-) + (-)-quinic acid -> 3-dehydroquinate + 2 hydron + NADPH(4-)  (cytosol)
   Genes: ABAFGPLL_02072
   Rhea 18425

6. indole-3-glycerol-phosphate synthase (IGPS), EC 4.1.1.48
   1-(2-carboxylatophenylamino)-1-deoxy-D-ribulose 5-phosphate(3-) + hydron -> (1S,2R)-1-C-(indol-3-yl)glycerol 3-phosphate(2-) + CO2 + H2O  (cytosol)
   Genes: ABAFGPLL_02560
   Rhea 23476

7. tryptophan synthase (indoleglycerol phosphate) (TRPS3), EC 4.1.2.8, 4.2.1.20
   (1S,2R)-1-C-(indol-3-yl)glycerol 3-phosphate(2-) -> glyceraldehyde 3-phosphate(2-) + 3H-indole  (cytosol)
   Genes: ABAFGPLL_02562 and ABAFGPLL_02561

8. Tryptophanase (L-tryptophan) (TRPAS2), EC 4.1.99.1
   H2O + L-tryptophan zwitterion <-> 3H-indole + ammonium + pyruvate  (cytosol)
   Genes: ABAFGPLL_00038

9. tryptophan synthase (indole) (TRPS2), EC 4.2.1.122, 4.2.1.20
   3H-indole + L-serine -> H2O + L-tryptophan zwitterion  (cytosol)
   Genes: ABAFGPLL_02562 and ABAFGPLL_02561

10. tryptophan synthase (indoleglycerol phosphate) (TRPS1), EC 4.2.1.20
   (1S,2R)-1-C-(indol-3-yl)glycerol 3-phosphate(2-) + L-serine -> glyceraldehyde 3-phosphate(2-) + H2O + L-tryptophan zwitterion  (cytosol)
   Genes: ABAFGPLL_02562 and ABAFGPLL_02561

11. prephenate dehydratase (PPNDH), EC 4.2.1.51, 4.2.1.91
   hydron + prephenate(2-) -> CO2 + H2O + keto-phenylpyruvate  (cytosol)
   Genes: ABAFGPLL_01162

12. phenylalanine transaminase (PHETA1), EC 2.6.1.1, 2.6.1.5, 2.6.1.57
   2-oxoglutarate(2-) + L-phenylalanine zwitterion <-> L-glutamate(1-) + keto-phenylpyruvate  (cytosol)
   Genes: ABAFGPLL_04208 or ABAFGPLL_02932 or ABAFGPLL_04513
   Rhea 25152

13. tyrosine transaminase (TYRTA), EC 2.6.1.1, 2.6.1.5, 2.6.1.57
   2-oxoglutarate(2-) + L-tyrosine <-> 3-(4-hydroxyphenyl)pyruvate + L-glutamate(1-)  (cytosol)
   Genes: ABAFGPLL_04208 or ABAFGPLL_02932 or ABAFGPLL_04513
   Rhea 15093

14. shikimate kinase (SHKK), EC 2.7.1.71
   ATP(4-) + shikimate -> ADP(3-) + hydron + 3-phosphonatoshikimate(3-)  (cytosol)
   Genes: ABAFGPLL_00378 or ABAFGPLL_03446
   Rhea 13121

15. 3-phosphoshikimate 1-carboxyvinyltransferase (PSCVT), EC 2.5.1.19
   phosphonatoenolpyruvate + 3-phosphonatoshikimate(3-) <-> 5-O-(1-carboxylatovinyl)-3-phosphonatoshikimate + phosphate  (cytosol)
   Genes: ABAFGPLL_02954
   Rhea 21256

16. chorismate synthase (CHORS), EC 4.2.3.5
   5-O-(1-carboxylatovinyl)-3-phosphonatoshikimate -> chorismate(2-) + phosphate  (cytosol)
   Genes: ABAFGPLL_01412
   Rhea 21020

17. anthranilate synthase (ANS), EC 4.1.3.27
   chorismate(2-) + L-glutamine -> anthranilate + L-glutamate(1-) + hydron + pyruvate  (cytosol)
   Genes: ABAFGPLL_02559 and ABAFGPLL_02558
   Rhea 21732

18. anthranilate phosphoribosyltransferase (ANPRT), EC 2.4.2.18
   anthranilate + 5-O-phosphonato-alpha-D-ribofuranosyl diphosphate(5-) -> diphosphate(3-) + N-(5-phosphonato-beta-D-ribosyl)anthranilate  (cytosol)
   Genes: ABAFGPLL_02559
   Rhea 11768

19. phosphoribosylanthranilate isomerase (irreversible) (PRAIi), EC 5.3.1.24
   N-(5-phosphonato-beta-D-ribosyl)anthranilate -> 1-(2-carboxylatophenylamino)-1-deoxy-D-ribulose 5-phosphate(3-)  (cytosol)
   Genes: ABAFGPLL_02560
   Rhea 21540

20. acetyl-CoA:anthranilate acetyltransferase (ACANTHAT)
   acetyl-CoA(4-) + anthranilate -> N-acetylanthranilate + coenzyme A(4-)  (cytosol)
   Genes: ABAFGPLL_02327
   Rhea 28550

21. chorismate mutase (CHORM), EC 5.4.99.5
   chorismate(2-) -> prephenate(2-)  (cytosol)
   Genes: ABAFGPLL_01162 or ABAFGPLL_01161

22. prephenate dehydrogenase (PPND), EC 1.3.1.12
   NAD(1-) + prephenate(2-) -> 3-(4-hydroxyphenyl)pyruvate + CO2 + NADH(2-)  (cytosol)
   Genes: ABAFGPLL_01161

23. phospho-L-tyrosine phosphatase (periplasmic) (TYRPpp)
   H2O + O(4)-phosphonatotyrosine(2-) -> phosphate + L-tyrosine  (periplasm)
   Genes: ABAFGPLL_04206

24. Quinate dehydrogenase (QUINDH), EC 1.1.1.24, 1.1.1.282
   NAD(1-) + (-)-quinic acid -> 3-dehydroquinate + 2 hydron + NADH(2-)  (cytosol)
   Genes: ABAFGPLL_02072
   Rhea 22364